One subsystem of EMBL GEMs Collinsella massiliensis GD3, a genome-scale metabolic model of Collinsella massiliensis GD3: 13 reactions and 15 genes.
The model file names no subsystems; reactions are grouped by the subsystem or pathway that their identifiers have in BiGG, VMH, KEGG or MetaCyc, so a group may be only a fragment of its pathway.

reaction | equation | compartment | EC | gene rule | PMID
3-deoxy-D-arabino-heptulosonate 7-phosphate synthetase | D-Erythrose 4-phosphate + H2O + Phosphoenolpyruvate -> 2-Dehydro-3-deoxy-D-arabino-heptonate 7-phosphate + Phosphate | cytosol | 2.5.1.54 | WP_019238506.1 or WP_019239041.1 | -
3-dehydroquinate synthase | 2-Dehydro-3-deoxy-D-arabino-heptonate 7-phosphate -> 3-Dehydroquinate + Phosphate | cytosol | 4.2.3.4 | WP_019238504.1 | -
3-dehydroquinate dehydratase, irreversible | 3-Dehydroquinate -> 3-Dehydroshikimate + H2O | cytosol | 4.2.1.10 | WP_019238499.1 | -
Shikimate dehydrogenase | 3-Dehydroshikimate + H+ + Nicotinamide adenine dinucleotide phosphate - reduced <-> Nicotinamide adenine dinucleotide phosphate + Shikimate | cytosol | 1.1.1.282 | WP_019238500.1 | -
Shikimate kinase | ATP + Shikimate -> ADP + H+ + Shikimate 5-phosphate | cytosol | 2.7.1.71 | WP_019238489.1 | -
3-phosphoshikimate 1-carboxyvinyltransferase | Phosphoenolpyruvate + Shikimate 5-phosphate <-> 5-O-(1-Carboxyvinyl)-3-phosphoshikimate + Phosphate | cytosol | 2.5.1.19 | WP_081596314.1 | -
Chorismate synthase | 5-O-(1-Carboxyvinyl)-3-phosphoshikimate -> Chorismate + Phosphate | cytosol | 4.2.3.5 | WP_019238502.1 | -
Chorismate mutase | Chorismate -> Prephenate | cytosol | 5.4.99.5 | WP_019238501.1 or WP_019238506.1 | -
Prephenate dehydrogenase | Nicotinamide adenine dinucleotide + Prephenate -> 3-(4-Hydroxyphenyl)pyruvate + CO2 + Nicotinamide adenine dinucleotide - reduced | cytosol | 1.3.1.12 | WP_019238505.1 | -
Tyrosine transaminase | 2-Oxoglutarate + L-Tyrosine <-> 3-(4-Hydroxyphenyl)pyruvate + L-Glutamate | cytosol | 2.6.1.1, 2.6.1.5, 2.6.1.57 | WP_019239283.1 or WP_019239304.1 or WP_019239476.1 or WP_019240178.1 or WP_019247111.1 | -
Phenylalanine transaminase | 2-Oxoglutarate + L-Phenylalanine <-> L-Glutamate + Phenylpyruvate | cytosol | 2.6.1.9 | WP_019239283.1 or WP_019239304.1 or WP_019239476.1 or WP_019240178.1 or WP_019247111.1 | -
Prephenate dehydratase | H+ + Prephenate -> CO2 + H2O + Phenylpyruvate | cytosol | 4.2.1.91 | WP_019238501.1 | -
Indole 3 pyruvate decarboxylase | H+ + Indolepyruvate <-> CO2 + Indole 3 acetaldehyde | cytosol | 4.1.1.74 | - | -

Genes: WP_019238501.1, WP_019238506.1, WP_019238502.1, WP_019239041.1, WP_019238504.1, WP_019238499.1, WP_019239283.1, WP_019239304.1, WP_019239476.1, WP_019240178.1, WP_019247111.1, WP_019238505.1, WP_081596314.1, WP_019238500.1, WP_019238489.1

Subsystem: Tyrosine, Tryptophan, and Phenylalanine Metabolism